E. coli iJR904 (bioasp/meneco-pp): Histidine metabolism
Organism: an organism or community that the file does not name
7 reactions.
The model file names no subsystems; reactions are grouped by the subsystem or pathway that their identifiers have in BiGG, VMH, KEGG or MetaCyc, so a group may be only a fragment of its pathway.

1. Histidinol-phosphatase (HISTP), EC 3.1.3.15
   H2O + L-Histidinol phosphate → Phosphate + L-Histidinol  (cytosol)

2. Histidinol dehydrogenase (HISTD), EC 1.1.1.23
   H2O + L-Histidinol + 2 NAD+ → 3 H+ + his-L + 2 NADH  (cytosol)

3. Imidazole-glycerol-3-phosphate synthase (IG3PS), EC 2.4.2.-, 4.1.3.-, 4.3.2.
   gln-L + 5-[(5-phospho-1-deoxyribulos-1-ylamino)methylideneamino]-1-(5-phosphoribosyl)imidazole-4-carboxamide → H+ + glu-L + D-erythro-1-(Imidazol-4-yl)glycerol 3-phosphate + 5-Amino-1-(5-Phospho-D-ribosyl)imidazole-4-carboxamide  (cytosol)

4. Imidazoleglycerol-phosphate dehydratase (IGPDH), EC 4.2.1.19
   D-erythro-1-(Imidazol-4-yl)glycerol 3-phosphate → 3-(Imidazol-4-yl)-2-oxopropyl phosphate + H2O  (cytosol)

5. Phosphoribosyl-ATP pyrophosphatase (PRATPP), EC 3.6.1.31
   H2O + 1-(5-Phosphoribosyl)-ATP → 1-(5-Phosphoribosyl)-AMP + H+ + Diphosphate  (cytosol)

6. Phosphoribosyl-AMP cyclohydrolase (PRAMPC), EC 3.5.4.19
   H2O + 1-(5-Phosphoribosyl)-AMP → 1-(5-Phosphoribosyl)-5-[(5-phosphoribosylamino)methylideneamino]imidazole-4-carboxamide  (cytosol)

7. Phosphoribosylpyrophosphate synthetase (PRPPS), EC 2.7.6.1
   ATP C10H12N5O13P3 + Alpha-D-Ribose 5-phosphate ⇌ H+ + AMP C10H12N5O7P + 5-Phospho-alpha-D-ribose 1-diphosphate  (cytosol)